Monoterpenoid biosynthesis in Lactiplantibacillus plantarum ZJ316
Subsystem of 1284663.3 (emmamglass/PATHGENN), a genome-scale metabolic model of Lactiplantibacillus plantarum ZJ316. It holds 4 reactions and 1 gene.
The model file names no subsystems; reactions are grouped by the subsystem or pathway that their identifiers have in BiGG, VMH, KEGG or MetaCyc, so a group may be only a fragment of its pathway.

- NADPH + O2 + H+ + Limonene → (-)-trans-Carveol + H2O + NADP in the cytosol. (-)-Limonene,NADPH:oxygen oxidoreductase (6-hydroxylating) (EC 1.14.13.48), encoded by ag:AAC25032.
- NADP + (-)-trans-Carveol ⇌ Carvol + NADPH + H+ in the cytosol. Carveol Dehydrogenase (EC 1.1.1.243), encoded by ag:AAC25032.
- NADPH + O2 + H+ + Limonene → Perillyl alcohol + H2O + NADP in the cytosol. (-)-Limonene,NADPH:oxygen oxidoreductase (7-hydroxylating) (EC 1.14.13.49), encoded by ag:AAC25032.
- H2O + Geranyldiphosphate ⇌ Fenchyl alcohol + PPi + H+ in the cytosol. Geranyl-Diphosphate Diphosphate-Lyase [Cyclizing, (-)-Endo-Fenchol-Forming] (EC 4.2.3.10), no gene assigned.